386585.154 (emmamglass/ProbioticsAndWomensHealth): Glycine, serine and threonine metabolism
Organism: Escherichia coli O157:H7 str. Sakai
32 reactions and 42 genes.
The model file names no subsystems; reactions are grouped by the subsystem or pathway that their identifiers have in BiGG, VMH, KEGG or MetaCyc, so a group may be only a fragment of its pathway.
Identifiers like ece:Z0003 are KEGG genes, often of other species, which seem to stand in for this genome's matching genes.

1. ATP:L-homoserine O-phosphotransferase, EC 2.7.1.39
   L-Homoserine + ATP => O-Phospho-L-homoserine + ADP + H+  (cytosol)
   Genes: ece:Z0003 or hol:HORIV_56800

2. O-Phospho-L-homoserine phospho-lyase (adding water), EC 4.2.3.1, 4.2.99.2
   H2O + O-Phospho-L-homoserine => Phosphate + L-Threonine  (cytosol)
   Genes: ece:Z0004 or chyo:CHH_0674

3. Threonine Aldolase, EC 4.1.2.5
   L-Threonine <=> Glycine + Acetaldehyde  (cytosol)
   Genes: ecs:ECs0956

4. 5,10-Methylenetetrahydrofolate:glycine hydroxymethyltransferase, EC 2.1.2.1
   L-Serine + Tetrahydrofolate <=> H2O + Glycine + 5-10-Methylenetetrahydrofolate  (cytosol)
   Genes: aji:C0Z10_10315 or ece:Z3827

5. Rxn0-5234.M.Chlamyexp.L-Allo-Threonine, EC 4.1.2.48, 4.1.2.49, 4.1.2.5
   L-Allothreonine <=> Glycine + Acetaldehyde  (cytosol)
   Genes: ecs:ECs0956

6. Acetyl-Coa:Glycine C-Acetyltransferase, EC 2.3.1.29
   Acetyl-CoA + Glycine <=> L-2-Amino-acetoacetate + CoA  (cytosol)
   Genes: eco:b3617

7. L-Threonine:NAD+ oxidoreductase, EC 1.1.1.103
   NAD + L-Threonine <=> NADH + H+ + L-2-Amino-acetoacetate  (cytosol)
   Genes: ecs:ECs4494

8. Glycine-Cleavage Complex (Lipoylprotein), Mitochondrial, EC 1.4.4.2
   Glycine + H+ + Lipoylprotein <=> CO2 + S-Aminomethyldihydrolipoylprotein  (cytosol)
   Genes: ecs:ECs3774

9. S-Aminomethyldihydrolipoylprotein:(6S)-Tetrahydrofolate Aminomethyltransferase (Ammonia-Forming), EC 2.1.2.10
   S-Aminomethyldihydrolipoylprotein + Tetrahydrofolate <=> NH3 + 5-10-Methylenetetrahydrofolate + Dihydrolipolprotein  (cytosol)
   Genes: ece:Z4242 or marn:LN42_00950 or msd:MYSTI_06963

10. dihydrolipoylprotein:NAD+ oxidoreductase, EC 1.8.1.4
   Dihydrolipolprotein + NAD <=> Lipoylprotein + NADH + H+  (cytosol)
   Genes: ecf:ECH74115_0123

11. L-serine dehydratase, EC 4.3.1.19
   L-Threonine => NH3 + 2-Oxobutyrate  (cytosol)
   Genes: ecs:ECs4706 or eco:b3117

12. R09800, EC 3.5.4.44
   Ectoine + H2O <=> (2S)-2-acetamido-4-aminobutanoate  (cytosol)
   Genes: hli:HLI_13335 or halo:BWR19_14485

13. N2-acetyl-L-2,4-diaminobutanoate amidohydrolase, EC 3.5.1.-, 3.5.1.125
   H2O + (2S)-2-acetamido-4-aminobutanoate <=> L-2,4-Diaminobutyrate + Acetate  (cytosol)
   Genes: daa:AKL17_0185

14. Homoserine Dehydrogenase, EC 1.1.1.3
   NAD + L-Homoserine <=> NADH + H+ + L-Aspartate4-semialdehyde  (cytosol)
   Genes: ece:Z5495 or ece:Z0002

15. Aspartate-Semialdehyde Dehydrogenase, EC 1.2.1.11
   4-Phospho-L-aspartate + NADPH + H+ <=> L-Aspartate4-semialdehyde + NADP + Phosphate  (cytosol)
   Genes: vtu:IX91_04575 or kci:CKCE_0405 or eco:b3433

16. Homoserine Dehydrogenase, EC 1.1.1.3
   NADP + L-Homoserine <=> NADPH + H+ + L-Aspartate4-semialdehyde  (cytosol)
   Genes: ece:Z5495 or ece:Z0002

17. Aspartate Kinase, EC 2.7.2.4
   ATP + L-Aspartate <=> ADP + 4-Phospho-L-aspartate  (cytosol)
   Genes: ece:Z5495 or ece:Z0002 or ece:Z5622

18. D-Serine Ammonia-Lyase, EC 4.3.1.18
   D-Serine => NH3 + Pyruvate  (cytosol)
   Genes: ece:Z3628

19. D-Glycerate Dehydrogenase, EC 1.1.1.79, 1.1.1.81
   NADP + Glycerate <=> Hydroxypyruvate + NADPH + H+  (cytosol)
   Genes: ecs:ECs4438 or ecf:ECH74115_1411

20. D-Glycerate Dehydrogenase, EC 1.1.1.26, 1.1.1.29, 1.1.1.81
   NAD + Glycerate <=> NADH + H+ + Hydroxypyruvate  (cytosol)
   Genes: ecs:ECs4438 or ecf:ECH74115_1411

21. 3Php Transaminase, EC 2.6.1.52
   phosphoserine + 2-Oxoglutarate <=> 3-Phosphonooxypyruvate + L-Glutamate  (cytosol)
   Genes: ece:Z1253

22. Phosphoglycerate Dehydrogenase, EC 1.1.1.95
   NAD + 3-Phosphoglycerate <=> NADH + H+ + 3-Phosphonooxypyruvate  (cytosol)
   Genes: eco:b2913

23. choline,reduced-ferredoxin:oxygen oxidoreductase, EC 1.14.15.7
   O2 + 2 H+ + Choline + 2 Reducedferredoxin <=> Betaine aldehyde + 2 H2O + 2 Oxidizedferredoxin  (cytosol)
   Genes: cap:CLDAP_18710

24. Betaine-Aldehyde Dehydrogenase, EC 1.2.1.8
   H2O + NAD + Betaine aldehyde <=> BET + NADH + 2 H+  (cytosol)
   Genes: ece:Z0399 or snj:A7E77_00810

25. P-Cumic Alcohol:Nadp+ Oxidoreductase, EC 1.2.1.8
   H2O + NADP + Betaine aldehyde <=> NADPH + 2 H+ + BET  (cytosol)
   Genes: ece:Z0399 or snj:A7E77_00810

26. Trimethylaminoacetate:L-homosysteine S-methyltransferase, EC 2.1.1.5
   Homocysteine + BET => L-Methionine + Dimethylglycine  (cytosol)

27. L-O-Phosphoserine phosphohydrolase, EC 3.1.3.3
   H2O + phosphoserine => Phosphate + L-Serine  (cytosol)
   Genes: eco:b4388

28. Tryptophan Synthase, EC 4.2.1.20
   L-Serine + Indoleglycerol phosphate <=> H2O + L-Tryptophan + Glyceraldehyde3-phosphate  (cytosol)
   Genes: ece:Z2551 or ece:Z2550

29. L-Serine Ammonia-Lyase, EC 4.2.1.13, 4.3.1.17, 4.3.1.19
   L-Serine => NH3 + Pyruvate  (cytosol)
   Genes: ece:Z4464 or ecs:ECs2523 or ecs:ECs4706 or ece:Z4114 or eco:b3117

30. Cdp-Diacylglycerol:L-Serine 3-Phosphatidyltransferase, EC 2.7.8.8
   L-Serine + CDP-diacylglycerol <=> CMP + H+ + ps_BS  (cytosol)
   Genes: eco:b2585

31. Creatine amidinohydrolase, EC 3.5.3.3
   Creatine + H2O => Urea + Sarcosine  (cytosol)
   Genes: rot:FIV09_17195

32. SARCOX-RXN, EC 1.5.3.1
   O2 + Sarcosine + H2O => H2O2 + Glycine + Formaldehyde  (cytosol)
   Genes: add:HUW48_21245

Genes: add:HUW48_21245, ece:Z2551, ece:Z2550, ecf:ECH74115_0123, ece:Z0003, hol:HORIV_56800, aji:C0Z10_10315, ece:Z3827, hli:HLI_13335, halo:BWR19_14485, ece:Z4464, ecs:ECs2523, ecs:ECs4706, ece:Z4114, eco:b3117, vtu:IX91_04575, kci:CKCE_0405, eco:b3433, ece:Z5495, ece:Z0002, ece:Z5622, ece:Z3628, ecs:ECs4438, ecf:ECH74115_1411, ecs:ECs0956, ece:Z4242, marn:LN42_00950, msd:MYSTI_06963, ece:Z0004, chyo:CHH_0674, eco:b2585, eco:b3617, ece:Z1253, cap:CLDAP_18710, ece:Z0399, snj:A7E77_00810, eco:b2913, eco:b4388, daa:AKL17_0185, ecs:ECs3774, rot:FIV09_17195, ecs:ECs4494